Lactobacillus plantarum strain TMW 1.277 (Tjmoutinho/Lactobacillus): Phosphonate and phosphinate metabolism
Organism: Lactiplantibacillus plantarum
3 reactions and 3 genes.
The model file names no subsystems; reactions are grouped by the subsystem or pathway that their identifiers have in BiGG, VMH, KEGG or MetaCyc, so a group may be only a fragment of its pathway.

- CTP + Ciliatine ⇌ PPi + H+ + CMPciliatine in the cytosol. CTP:ethanolamine-phosphate cytidylyltransferase (EC 2.7.7.14), encoded by 1590_._470_._peg_._1270.
- Pyruvate + Ciliatine ⇌ L-Alanine + Phosphonoacetaldehyde in the cytosol. (2-Aminoethyl)phosphonate:pyruvate aminotransferase (EC 2.6.1.37), encoded by 1590_._470_._peg_._585.
- H2O + Phosphonoacetaldehyde → Phosphate + H+ + Acetaldehyde in the cytosol. 2-Phosphonoacetaldehyde phosphonohydrolase (EC 3.11.1.1), encoded by 1590_._470_._peg_._586.